One subsystem of B_producta (DriesClose/Validation-PaRMMoSaHN), a genome-scale metabolic model of an organism or community that the file does not name: 15 reactions and 4 genes.

1. L-Tryptophan:2-oxoglutarate aminotransferase, EC 2.6.1.1, 2.6.1.57, 2.6.1.27
   2-Oxoglutarate + L-Tryptophan ⇌ L-Glutamate + Indolepyruvate  (cytosol)
   Genes: OCPOBL_02380 or OCPOBL_04985

2. 5-Hydroxy-L-tryptophan:2-oxoglutarate aminotransferase, EC 2.6.1.1, 2.6.1.57, 2.6.1.27
   2-Oxoglutarate + 5-Hydroxy-L-tryptophan ⇌ L-Glutamate + 5-Hydroxyindolepyruvate  (cytosol)
   Genes: OCPOBL_02380 or OCPOBL_04985

3. Indolelactate:NAD+ oxidoreductase, EC 1.1.1.110, 1.1.1.222
   NAD + Indolelactate ⇌ H+ + NADH + Indolepyruvate  (cytosol)
   Genes: OCPOBL_04210

4. Phenyllactate:NAD+ oxidoreductase, EC 1.1.1.110, 1.1.1.222
   NAD + PLCT ⇌ H+ + NADH + Phenylpyruvate  (cytosol)
   Genes: OCPOBL_04210

5. Phenyllactate:NADP+ oxidoreductase, EC 1.1.1.110, 1.1.1.222
   NADP + PLCT ⇌ H+ + NADPH + Phenylpyruvate  (cytosol)
   Genes: OCPOBL_04210

6. 4-hydroxyphenyllactate:NAD+ oxidoreductase, EC 1.1.1.110, 1.1.1.222
   NAD + HPL ⇌ H+ + NADH + p-hydroxyphenylpyruvate  (cytosol)
   Genes: OCPOBL_04210

7. (R)-3-(4-hydroxyphenyl)lactate:NAD+ 2-oxidoreductase, EC 1.1.1.110, 1.1.1.222
   NAD + (R)-3-(4-Hydroxyphenyl)lactate ⇌ H+ + NADH + p-hydroxyphenylpyruvate  (cytosol)
   Genes: OCPOBL_04210

8. 4-Hydroxyphenyllactate:NADP+ oxidoreductase, EC 1.1.1.110, 1.1.1.222
   NADP + HPL ⇌ H+ + NADPH + p-hydroxyphenylpyruvate  (cytosol)
   Genes: OCPOBL_04210

9. (R)-3-(4-hydroxyphenyl)lactate:NADP+ 2-oxidoreductase, EC 1.1.1.110, 1.1.1.222
   NADP + (R)-3-(4-Hydroxyphenyl)lactate ⇌ H+ + NADPH + p-hydroxyphenylpyruvate  (cytosol)
   Genes: OCPOBL_04210

10. (E)-cinnamoyl-CoA:(R)-phenyllactate CoA-transferase, EC 2.8.3.17
   H+ + PLCT + Cinnamoyl-CoA → (E)-Cinnamate + (R)-Phenyllactyl-CoA  (cytosol)

11. 3-(aryl)acrylate reductase, EC 1.3.8.15
   (E)-Cinnamate + ETF-Reduced → H+ + ETF-Oxidized + Phenylpropanoate  (cytosol)
   Genes: OCPOBL_18970

12. 3-(aryl)acryloyl-CoA:(R)-3-(aryl)lactate CoA-transferase, EC 2.8.3.17
   Indolelactate + (E)-3-(indol-3-yl)acryloyl-CoA ⇌ (R)-3-(indol-3-yl)lactoyl-CoA + (2E)-3-(1H-indol-3-yl)prop-2-enoate  (cytosol)

13. 3-(aryl)acrylate reductase, EC 1.3.8.15
   ETF-Reduced + (2E)-3-(1H-indol-3-yl)prop-2-enoate → H+ + ETF-Oxidized + 3-(1H-indol-3-yl)propanoate  (cytosol)
   Genes: OCPOBL_18970

14. 3-(aryl)acryloyl-CoA:(R)-3-(aryl)lactate CoA-transferase, EC 2.8.3.17
   4-Coumaroyl-CoA + (R)-3-(4-Hydroxyphenyl)lactate ⇌ 4-Coumarate + (2R)-2-hydroxy-3-(4-hydroxyphenyl)propanoyl-CoA  (cytosol)

15. 3-(aryl)acrylate reductase, EC 1.3.8.15
   4-Coumarate + ETF-Reduced → H+ + ETF-Oxidized + Phloretate  (cytosol)
   Genes: OCPOBL_18970

Genes: OCPOBL_02380, OCPOBL_04985, OCPOBL_04210, OCPOBL_18970

Subsystem: PWY-8017-2